One subsystem of GCA_025148125.1 (dienerlab/2026_strain_course), a genome-scale metabolic model of an organism or community that the file does not name: 12 reactions and 2 genes.

1. methionine aminotransferase, EC 2.6.1.1, 2.6.1.57, 2.6.1.5, 2.6.1.27
   L-Tyrosine + 4-methylthio 2-oxobutyrate <-> L-Methionine + p-hydroxyphenylpyruvate  (cytosol)
   Genes: CP102267_1_3546 or CP102267_1_3565

2. 2-keto-4-methylthiobutyrate transamination, EC 2.6.1.1, 2.6.1.57, 2.6.1.27
   L-Glutamate + 4-methylthio 2-oxobutyrate <-> 2-Oxoglutarate + L-Methionine  (cytosol)
   Genes: CP102267_1_3546 or CP102267_1_3565

3. L-Aspartate:2-oxoglutarate aminotransferase, EC 2.6.1.1, 2.6.1.57, 2.6.1.27
   2-Oxoglutarate + L-Aspartate <-> L-Glutamate + Oxaloacetate  (cytosol)
   Genes: CP102267_1_3546 or CP102267_1_3565

4. L-Tryptophan:2-oxoglutarate aminotransferase, EC 2.6.1.1, 2.6.1.57, 2.6.1.27
   2-Oxoglutarate + L-Tryptophan <-> L-Glutamate + Indolepyruvate  (cytosol)
   Genes: CP102267_1_3546 or CP102267_1_3565

5. L-Phenylalanine:2-oxoglutarate aminotransferase, EC 2.6.1.1, 2.6.1.57, 2.6.1.27
   2-Oxoglutarate + L-Phenylalanine <-> L-Glutamate + Phenylpyruvate  (cytosol)
   Genes: CP102267_1_3546 or CP102267_1_3565

6. L-Tyrosine:2-oxoglutarate aminotransferase, EC 2.6.1.1, 2.6.1.57, 2.6.1.27
   2-Oxoglutarate + L-Tyrosine <-> L-Glutamate + p-hydroxyphenylpyruvate  (cytosol)
   Genes: CP102267_1_3546 or CP102267_1_3565

7. L-Cysteine:2-oxoglutarate aminotransferase, EC 2.6.1.1, 2.6.1.57, 2.6.1.27
   2-Oxoglutarate + L-Cysteine <-> L-Glutamate + Mercaptopyruvate  (cytosol)
   Genes: CP102267_1_3546 or CP102267_1_3565

8. L-Cysteate:2-oxoglutarate aminotransferase, EC 2.6.1.1, 2.6.1.57, 2.6.1.27
   2-Oxoglutarate + L-Cysteate <-> L-Glutamate + 3-Sulfopyruvate  (cytosol)
   Genes: CP102267_1_3546 or CP102267_1_3565

9. 3-Sulfino-L-alanine:2-oxoglutarate aminotransferase, EC 2.6.1.1, 2.6.1.57, 2.6.1.27
   2-Oxoglutarate + 3-Sulfinoalanine <-> L-Glutamate + 3-Sulfinopyruvate  (cytosol)
   Genes: CP102267_1_3546 or CP102267_1_3565

10. 5-Hydroxy-L-tryptophan:2-oxoglutarate aminotransferase, EC 2.6.1.1, 2.6.1.57, 2.6.1.27
   2-Oxoglutarate + 5-Hydroxy-L-tryptophan <-> L-Glutamate + 5-Hydroxyindolepyruvate  (cytosol)
   Genes: CP102267_1_3546 or CP102267_1_3565

11. L-erythro-4-Hydroxyglutamate:2-oxoglutarate aminotransferase, EC 2.6.1.1, 2.6.1.57, 2.6.1.27
   2-Oxoglutarate + (2S,4R)-2-amino-4-hydroxypentanedioate <-> L-Glutamate + (2R)-2-hydroxy-4-oxopentanedioate  (cytosol)
   Genes: CP102267_1_3546 or CP102267_1_3565

12. L-arogenate:2-oxoglutarate aminotransferase, EC 2.6.1.1, 2.6.1.57, 2.6.1.27
   Oxaloacetate + Pretyrosine <-> L-Aspartate + Prephenate  (cytosol)
   Genes: CP102267_1_3546 or CP102267_1_3565

Subsystem: L-tyrosine degradation II